S30_minglc_871_04-11-2021 (andreas-wagner-uzh/community-assembly-2022): Glycine, serine and threonine metabolism
Organism: an organism or community that the file does not name
7 reactions.
The model file names no subsystems; reactions are grouped by the subsystem or pathway that their identifiers have in BiGG, VMH, KEGG or MetaCyc, so a group may be only a fragment of its pathway.

1. S-Adenosyl-L-methionine:glycine methyltransferase (R00367)
   S-Adenosyl-L-methionine + Glycine ⇌ S-Adenosyl-homocysteine + sarcs  (cytosol)

2. L-Serine:pyruvate aminotransferase (R00585)
   Pyruvate + L-Serine ⇌ L-Alanine + hpyr  (cytosol)

3. L-threonine ammonia-lyase (R00996)
   L-Threonine → NH3 + 2-Oxobutyrate  (cytosol)

4. Succinyl-CoA:glycine C-succinyl-transferase(decarboxylating) (R00830)
   Glycine + Succinyl-CoA → CoA + CO2 + 5aop  (cytosol)

5. Creatine amidinohydrolase (R01566)
   H2O + Creatine → urea + sarcs  (cytosol)

6. Aminoacetic acid:oxygen oxidoreductase (deaminating) (R00366)
   H2O + O2 + Glycine → NH3 + H2O2 + glx  (cytosol)

7. L-2,4-diaminobutyrate:2-oxoglutarate 4-aminotransferase (R06977)
   L-Glutamate + aspsa → 2-Oxoglutarate + L-2,4-Diaminobutyrate  (cytosol)